One subsystem of 1124 (emmaatlls/git_repository_emma), a genome-scale metabolic model of an organism or community that the file does not name: 36 reactions and 22 genes.
The model file names no subsystems; reactions are grouped by the subsystem or pathway that their identifiers have in BiGG, VMH, KEGG or MetaCyc, so a group may be only a fragment of its pathway.

- D-Alanyl-D-alanine + H2O => 2 D-Alanine in the cytosol. D-alanine-D-alanine dipeptidase (EC 3.4.13.22), encoded by NDLJNA_00556 or NDLJNA_03783. Rhea 20661, 20662; KEGG R07651; MetaNetX MNXR95675.
- L-alanine-D-glutamate <=> L-alanine-L-glutamate in the cytosol. L-alanyl-gamma-glutamate epimerase (EC 5.1.1.20), encoded by NDLJNA_01025. Rhea 28394, 28395; KEGG R10938; MetaNetX MNXR95690.
- L-alanine-L-glutamate + H2O => L-Alanine + L-Glutamate in the cytosol. L-alanyl-gamma-L-glutamate peptidase (EC 3.4.13.18), encoded by NDLJNA_00808. Rhea 29335, 29336; MetaNetX MNXR101011.
- H2O + Two disacharide linked murein units, tripeptide crosslinked tetrapeptide (A2pm->D-ala) (middle of chain) => Two linked disacharide tetrapeptide and tripeptide murein units (uncrosslinked, middle of chain) in the periplasm. Murein D,D-endopeptidase (murein3px4p) (periplasm), encoded by NDLJNA_00455 or NDLJNA_01858 or NDLJNA_02524 or NDLJNA_03394. MetaNetX MNXR101435.
- Two linked disacharide tetrapeptide and tripeptide murein units (uncrosslinked, middle of chain) => N-Acetyl-D-glucosamine(anhydrous)N-Acetylmuramyl-tripeptide + N-Acetyl-D-glucosamine(anhydrous)N-Acetylmuramyl-tetrapeptide in the periplasm. Murein lytic transglycosylase (murein4p3p) (periplasm), encoded by NDLJNA_02299. MetaNetX MNXR143246.
- N-Acetyl-D-glucosamine(anhydrous)N-Acetylmuramyl-tripeptide + H2O => L-alanine-D-glutamate-meso-2,6-diaminoheptanedioate + N-Acetyl-D-glucosamine(anhydrous)N-Acetylmuramic acid in the periplasm. N-Acetyl-D-glucosamine(anhydrous)N-Acetylmuramyl-tripeptide amidase (periplasm), encoded by NDLJNA_03416 or NDLJNA_03800 or NDLJNA_04642. MetaNetX MNXR95543.
- L-alanine-D-glutamate-meso-2,6-diaminoheptanedioate [periplasm] + ATP [cytosol] + H2O [cytosol] => L-alanine-D-glutamate-meso-2,6-diaminoheptanedioate [cytosol] + ADP [cytosol] + H+ [cytosol] + Phosphate [cytosol]. Tripeptide (LalaDgluMdap) transport via ABC system (periplasm), encoded by NDLJNA_03170 or NDLJNA_03342. MetaNetX MNXR94970.
- L-alanine-D-glutamate-meso-2,6-diaminoheptanedioate + ATP + UDP-N-acetylmuramate => ADP + H+ + Phosphate + UDP-N-acetylmuramoyl-L-alanyl-D-gamma-glutamyl-meso-2,6-diaminopimelate in the cytosol. UDP-N-acetylmuramate:L-alanyl-gamma-D-glutamyl-meso-diaminopimelate ligase, encoded by NDLJNA_02880. MetaNetX MNXR143440.
- N-Acetyl-D-glucosamine(anhydrous)N-Acetylmuramic acid [periplasm] + H+ [periplasm] => N-Acetyl-D-glucosamine(anhydrous)N-Acetylmuramic acid [cytosol] + H+ [cytosol]. GlcNAc-anhMurNAc transport in via proton symport (periplasm), encoded by NDLJNA_01072. MetaNetX MNXR95555.
- N-Acetyl-D-glucosamine(anhydrous)N-Acetylmuramic acid + H2O => N-Acetyl-D-glucosamine + 1,6-anhydrous-N-Acetylmuramate in the cytosol. N-Acetyl-D-glucosamine(anhydrous)N-Acetylmuramyl beta -1,4-N-acetylglucosaminidase, no gene assigned. MetaNetX MNXR95550.
- N-Acetyl-D-glucosamine + ATP => N-Acetyl-D-glucosamine 6-phosphate + ADP + H+ in the cytosol. N-acetylglucosamine kinase (EC 2.7.1.59), no gene assigned. Rhea 17417, 17418; KEGG R01201; MetaNetX MNXR95249.
- 1,6-anhydrous-N-Acetylmuramate + ATP + H2O => N-acetylmuramate 6-phosphate + ADP + H+ in the cytosol. 1,6-anhydrous-N-Acetylmuramate kinase, encoded by NDLJNA_01070. MetaNetX MNXR95840.
- N-Acetyl-D-glucosamine(anhydrous)N-Acetylmuramyl-tripeptide [periplasm] + H+ [periplasm] => N-Acetyl-D-glucosamine(anhydrous)N-Acetylmuramyl-tripeptide [cytosol] + H+ [cytosol]. GlcNAc-anhMurNAc tripeptide transport in via proton symport (periplasm), encoded by NDLJNA_01072. MetaNetX MNXR95545.
- N-Acetyl-D-glucosamine(anhydrous)N-Acetylmuramyl-tripeptide + H2O => L-alanine-D-glutamate-meso-2,6-diaminoheptanedioate + N-Acetyl-D-glucosamine(anhydrous)N-Acetylmuramic acid in the cytosol. N-Acetyl-D-glucosamine(anhydrous)N-Acetylmuramyl-tripeptide amidase, encoded by NDLJNA_03800 or NDLJNA_04642. MetaNetX MNXR95543.
- N-Acetyl-D-glucosamine(anhydrous)N-Acetylmuramyl-tetrapeptide + H2O => L-alanine-D-glutamate-meso-2,6-diaminoheptanedioate-D-alanine + N-Acetyl-D-glucosamine(anhydrous)N-Acetylmuramic acid in the periplasm. N-Acetyl-D-glucosamine(anhydrous)N-Acetylmuramyl-tetrapeptide amidase (periplasm), encoded by NDLJNA_03416 or NDLJNA_03800 or NDLJNA_04642. MetaNetX MNXR95546.
- L-alanine-D-glutamate-meso-2,6-diaminoheptanedioate-D-alanine + H2O => L-alanine-D-glutamate-meso-2,6-diaminoheptanedioate + D-Alanine in the periplasm. Tetrapeptide L,D-carboxypeptidase (periplasm), encoded by NDLJNA_01858. MetaNetX MNXR95049.
- L-alanine-D-glutamate-meso-2,6-diaminoheptanedioate-D-alanine [periplasm] + ATP [cytosol] + H2O [cytosol] => L-alanine-D-glutamate-meso-2,6-diaminoheptanedioate-D-alanine [cytosol] + ADP [cytosol] + H+ [cytosol] + Phosphate [cytosol]. Tetrapeptide (LalaDgluMdapDala) transport via ABC system (periplasm), encoded by NDLJNA_03170 or NDLJNA_03342. MetaNetX MNXR95050.
- L-alanine-D-glutamate-meso-2,6-diaminoheptanedioate-D-alanine + H2O => L-alanine-D-glutamate-meso-2,6-diaminoheptanedioate + D-Alanine in the cytosol. Tetrapeptide L,D-carboxypeptidase, encoded by NDLJNA_02083. MetaNetX MNXR95049.
- L-alanine-D-glutamate-meso-2,6-diaminoheptanedioate-D-alanine + ATP + UDP-N-acetylmuramate => ADP + H+ + Phosphate + UDP-N-acetylmuramoyl-L-alanyl-D-gamma-glutamyl-meso-2,6-diaminopimelate-D-alanine in the cytosol. UDP-N-acetylmuramate:L-alanyl-gamma-D-glutamyl-meso-diaminopimelate-D-alanine ligase, encoded by NDLJNA_02880. MetaNetX MNXR143441.
- H2O + UDP-N-acetylmuramoyl-L-alanyl-D-gamma-glutamyl-meso-2,6-diaminopimelate-D-alanine => D-Alanine + UDP-N-acetylmuramoyl-L-alanyl-D-gamma-glutamyl-meso-2,6-diaminopimelate in the cytosol. UDP-N-acetylmuramoyl-L-alanyl-D-gamma-glutamyl-meso-2,6-diaminopimelate-D-alanine L,D-carboxypeptidase, encoded by NDLJNA_02083. MetaNetX MNXR105116.
- N-Acetyl-D-glucosamine(anhydrous)N-Acetylmuramyl-tetrapeptide + H2O => D-Alanine + N-Acetyl-D-glucosamine(anhydrous)N-Acetylmuramyl-tripeptide in the periplasm. N-Acetyl-D-glucosamine(anhydrous)N-Acetylmuramyl-tetrapeptide L,D-carboxypeptidase (periplasmic), encoded by NDLJNA_01858. MetaNetX MNXR95547.
- N-Acetyl-D-glucosamine(anhydrous)N-Acetylmuramyl-tetrapeptide [periplasm] + H+ [periplasm] => N-Acetyl-D-glucosamine(anhydrous)N-Acetylmuramyl-tetrapeptide [cytosol] + H+ [cytosol]. GlcNAc-anhMurNAc tetrapeptide transport in via proton symport (periplasm), encoded by NDLJNA_01072. MetaNetX MNXR95549.
- N-Acetyl-D-glucosamine(anhydrous)N-Acetylmuramyl-tetrapeptide + H2O => L-alanine-D-glutamate-meso-2,6-diaminoheptanedioate-D-alanine + N-Acetyl-D-glucosamine(anhydrous)N-Acetylmuramic acid in the cytosol. N-Acetyl-D-glucosamine(anhydrous)N-Acetylmuramyl-tetrapeptide amidase, encoded by NDLJNA_03800 or NDLJNA_04642. MetaNetX MNXR95546.
- N-Acetyl-D-glucosamine(anhydrous)N-Acetylmuramyl-tetrapeptide + H2O => D-Alanine + N-Acetyl-D-glucosamine(anhydrous)N-Acetylmuramyl-tripeptide in the cytosol. N-Acetyl-D-glucosamine(anhydrous)N-Acetylmuramyl-tetrapeptide L,D-carboxypeptidase, encoded by NDLJNA_02083. MetaNetX MNXR95547.
- N-Acetyl-D-glucosamine(anhydrous)N-Acetylmuramyl-tetrapeptide + H2O => N-Acetyl-D-glucosamine + 1,6-anhydrous-N-Acetylmuramyl-tetrapeptide in the cytosol. N-Acetyl-D-glucosamine(anhydrous)N-Acetylmuramyl-tetrapeptide beta -1,4-N-acetylglucosaminidase, no gene assigned. MetaNetX MNXR95548.
- 1,6-anhydrous-N-Acetylmuramyl-tetrapeptide + H2O => L-alanine-D-glutamate-meso-2,6-diaminoheptanedioate-D-alanine + 1,6-anhydrous-N-Acetylmuramate in the cytosol. Anhydrous-N-Acetylmuramyl-tetrapeptide amidase, encoded by NDLJNA_03800 or NDLJNA_04642. MetaNetX MNXR95793.
- 1,6-anhydrous-N-Acetylmuramyl-tetrapeptide + H2O => D-Alanine + 1,6-anhydrous-N-Acetylmuramyl-tripeptide in the cytosol. Anhydrous-N-Acetylmuramyl-tetrapeptide L,D-carboxypeptidase, encoded by NDLJNA_02083. MetaNetX MNXR95794.
- 1,6-anhydrous-N-Acetylmuramyl-tripeptide + H2O => L-alanine-D-glutamate-meso-2,6-diaminoheptanedioate + 1,6-anhydrous-N-Acetylmuramate in the cytosol. Anhydrous-N-Acetylmuramyl-tripeptide amidase, encoded by NDLJNA_03800 or NDLJNA_04642. MetaNetX MNXR95792.
- H2O + Two disacharide linked murein units, pentapeptide crosslinked tetrapeptide (A2pm->D-ala) (middle of chain) => Two linked disacharide pentapeptide and tetrapeptide murein units (uncrosslinked, middle of chain) in the periplasm. Murein D,D-endopeptidase (murein5px4p) (periplasm), encoded by NDLJNA_00455 or NDLJNA_01858 or NDLJNA_02524 or NDLJNA_03394. MetaNetX MNXR101436.
- H2O + Three disacharide linked murein units (tetrapeptide crosslinked tetrapeptide (A2pm->D-ala) & tetrapeptide corsslinked tetrapeptide (A2pm->D-ala)) (middle of chain) => Three disacharide linked murein units (tetrapeptide crosslinked tetrapeptide (A2pm->D-ala), one uncrosslinked tetrapaptide) (middle of chain) in the periplasm. Murein D,D-endopeptidase (murein4px4px4p) (periplasm), encoded by NDLJNA_00455 or NDLJNA_01858 or NDLJNA_02524 or NDLJNA_03394. MetaNetX MNXR143211.
- Three disacharide linked murein units (tetrapeptide crosslinked tetrapeptide (A2pm->D-ala), one uncrosslinked tetrapaptide) (middle of chain) => N-Acetyl-D-glucosamine(anhydrous)N-Acetylmuramyl-tetrapeptide + Two disacharide linked murein units, tetrapeptide corsslinked tetrapeptide (A2pm->D-ala) (middle of chain) in the periplasm. Murein lytic transglycosylase (murein4px4p4p) (periplasm), encoded by NDLJNA_02299. MetaNetX MNXR143248.
- H2O + Two disacharide linked murein units, tetrapeptide corsslinked tetrapeptide (A2pm->D-ala) (middle of chain) => Two linked disacharide tetrapeptide murein units (uncrosslinked, middle of chain) in the periplasm. Murein D,D-endopeptidase (murein4px4p) (periplasm), encoded by NDLJNA_00455 or NDLJNA_01858 or NDLJNA_02524 or NDLJNA_03394. MetaNetX MNXR143210.
- Two linked disacharide tetrapeptide murein units (uncrosslinked, middle of chain) => 2 N-Acetyl-D-glucosamine(anhydrous)N-Acetylmuramyl-tetrapeptide in the periplasm. Murein lytic transglycosylase (murein4p4p) (periplasm), encoded by NDLJNA_02299. MetaNetX MNXR143245.
- H2O + Two disacharide linked murein units, tripeptide crosslinked tripeptide (A2pm->A2pm) (middle of chain) => Two linked disacharide tripeptide murein units (uncrosslinked, middle of chain) in the periplasm. Murein L,D-endopeptidase (murein3px3p) (periplasm), encoded by NDLJNA_01336 or NDLJNA_01553 or NDLJNA_01737 or NDLJNA_04283. MetaNetX MNXR143242.
- Two linked disacharide tripeptide murein units (uncrosslinked, middle of chain) => 2 N-Acetyl-D-glucosamine(anhydrous)N-Acetylmuramyl-tripeptide in the periplasm. Murein lytic transglycosylase (murein3p3p) (periplasm), encoded by NDLJNA_02299. MetaNetX MNXR143247.
- H2O + Two disacharide linked murein units, pentapeptide corsslinked tripeptide (A2pm->A2pm) (middle of chain) => Two linked disacharide pentapeptide and tripeptide murein units (uncrosslinked, middle of chain) in the periplasm. Murein L,D-endopeptidase (murein5px3p) (periplasm), encoded by NDLJNA_01336 or NDLJNA_01553 or NDLJNA_01737 or NDLJNA_04283. MetaNetX MNXR143243.

Genes: NDLJNA_03170, NDLJNA_03342, NDLJNA_02083, NDLJNA_01858, NDLJNA_03800, NDLJNA_04642, NDLJNA_03416, NDLJNA_01072, NDLJNA_00556, NDLJNA_03783, NDLJNA_01025, NDLJNA_01070, NDLJNA_00808, NDLJNA_00455, NDLJNA_02524, NDLJNA_03394, NDLJNA_01336, NDLJNA_01553, NDLJNA_01737, NDLJNA_04283, NDLJNA_02299, NDLJNA_02880

Subsystem: Murein Recycling